One subsystem of Model Exported from COBRA Toolbox (emilpaulitz/PCM), a genome-scale metabolic model of Arabidopsis thaliana: 15 reactions.

1. PigmentPool (biomass)
   0.1305 beta-Carotene + [PR010401] Chlorophyll_a + 0.3212 [PR010401] Chlorophyll_b + 0.0112 Zeaxanthin + 0.0112 Antheraxanthin + 0.1497 Lutein + 0.0596 neoxanthin + 0.0112 Violaxanthin + 0.1 epsilon-Carotene + 0.1 7,8-Dihydro-beta-carotene + 0.1 (3Z)-Phytochromobilin -> Pigments  (chloroplast)

2. BiomassRxn (biomass)
   5 H2O, water + 10 Adenosine 5-triphosphate + Nicotinamide adenine dinucleotide + 6 Nicotinamide adenine dinucleotide phosphate - reduced + 2.5 O2, oxygen + Glucose + 5 H+, proton + Pigments + Proteins + Lipid + Starch, X+5 glucose units + Secondary metabolites and precursors prod. in chloroplast + Nucleotides lump metabolite -> 5 Nicotinamide adenine dinucleotide phosphate + 10 Adenosine 5-diphosphate + 10 Orthophosphate  (chloroplast)

3. ProteinPool (biomass)
   0.252 L-Glutamyl-tRNA(Glu) + 0.301 L-Alanyl-tRNA + 0.262 L-Arginyl-tRNA(Arg) + 0.073 L-Cysteinyl-tRNA(Cys) + 0.267 Glycyl-tRNA(Gly) + 0.341 L-Seryl-tRNA(Ser) + 0.225 L-Lysyl-tRNA + 0.094 L-Methionyl-tRNA + 0.162 L-Asparaginyl-tRNA(Asn) + 0.194 L-Isoleucyl-tRNA(Ile) + 0.257 L-Valyl-tRNA(Val) + 0.209 L-Aspartyl-tRNA(Asp) + 0.105 L-Tyrosyl-tRNA(Tyr) + 0.502 L-Tryptophanyl-tRNA(Trp) + 0.122 L-Prolyl-tRNA(Pro) + 0.147 Glutaminyl-tRNA + 0.094 L-Histidyl-tRNA(His) + 0.377 L-Leucyl-tRNA + 0.156 L-Phenylalanyl-tRNA(Phe) + 0.192 L-Threonyl-tRNA(Thr) -> 0.252 tRNA(Glu) + Proteins + 0.301 tRNA(Ala) + 0.262 tRNA(Arg) + 0.073 tRNA(Cys) + 0.267 tRNA(Gly) + 0.341 tRNA(Ser) + 0.225 tRNA(Lys) + 0.094 tRNA(Met) + 0.162 tRNA(Asn) + 0.194 tRNA(Ile) + 0.257 tRNA(Val) + 0.209 tRNA(Asp) + 0.105 tRNA(Tyr) + 0.502 tRNA(Trp) + 0.122 tRNA(Pro) + 0.147 tRNA(Gln) + 0.094 tRNA(His) + 0.377 tRNA(Leu) + 0.156 tRNA(Phe) + 0.192 tRNA(Thr)  (chloroplast)

4. Magnesium Exchange
   Magnesium_cation [cytosol] <-> Magnesium_cation [chloroplast]

5. Convert general glucose to alpha-glucose
   Glucose -> alpha-D-Glucose  (chloroplast)

6. Convert general glucose to beta-glucose
   Glucose -> beta-D-Glucose  (chloroplast)

7. ATP pyrophosphohydrolase, EC 3.1.4.1, 3.6.1.8, 3.6.1.9
   H2O, water + Adenosine 5-triphosphate -> Diphosphate, Pyrophosphate + Adenosine 5-monophosphate + H+, proton  (chloroplast)
   Rhea 14245, 14246; KEGG R00087; MetaNetX MNXR145807

8. NADPH:NAD+ oxidoreductase, EC 1.6.1.1, 1.6.1.2, 1.6.1.3
   Nicotinamide adenine dinucleotide + Nicotinamide adenine dinucleotide phosphate - reduced <-> Nicotinamide adenine dinucleotide - reduced + Nicotinamide adenine dinucleotide phosphate  (chloroplast)
   Rhea 11692, 11693; KEGG R00112; MetaNetX MNXR101898

9. nucelotidePool (biomass)
   0.31 dATP + 0.18 dGTP + 0.16 dTTP + 0.19 dCTP + 0.16 dUTP <-> Nucleotides lump metabolite  (chloroplast)

10. Pool for B6 vitamers
   Pyridoxamine phosphate + Pyridoxal phosphate + Pyridoxine phosphate + Pyridoxine + Pyridoxal + Pyridoxamine <-> B6 vitamers  (chloroplast)

11. precursorPool (biomass)
   0.1 Glutathione [chloroplast] + 0.1 5,6,7,8-Tetrahydrofolate [chloroplast] + 0.1 Geranyl_diphosphate [chloroplast] + 0.1 Geranylgeranyl_diphosphate [chloroplast] + 0.1 Tetrahydropteroyltri-L-glutamate [chloroplast] + 0.1 Plastoquinone-9 [chloroplast] + 0.1 Xanthoxin [cytosol] + 0.1 4-Aminobenzoate; p-ABA [cytosol] + 0.1 trans-Zeatin riboside [cytosol] + 0.1 FMN; Riboflavin-5-phosphate [chloroplast] + 0.1 FAD; Flavin adenine dinucleotide [chloroplast] + 0.1 Riboflavin [cytosol] + 0.1 Thiamin monophosphate [chloroplast] + 0.1 S-Sulfo-L-cysteine [chloroplast] + 0.1 Phylloquinone [chloroplast] + 0.1 Isoprene [chloroplast] + 0.1 Isochorismate [cytosol] + 0.1 Strigol [cytosol] + 0.1 ent-Kaurene [cytosol] + 0.1 alpha-Tocopherol [cytosol] + B6 vitamers [chloroplast] + 0.1 Melatonin precursor export pseudo metabolite [chloroplast] <-> Secondary metabolites and precursors prod. in chloroplast [chloroplast]

Boundary reactions, chloroplast, leaves the system: H+, proton; H2O, water; (2E,4E,6E)-7-Hydroxy-4-methylhepta-2,4,6-trienal; beta-Ionone.

Subsystem: pseudo reaction